AGORA2 Helicobacter pylori GAM231Ai: Xenobiotics metabolism
Organism: Helicobacter pylori GAM231Ai
23 reactions and 15 genes.
Reactions are grouped by the subsystem they have in other AGORA2 strains.

1. alcophosphamide:NAD+ oxidoreductase (APOR)
   Aldophosphamide + H+ + NADH ⇌ Alcophosphamide + NAD+  (cytoplasm)
   Genes: HMPREF1405_RS03040 or HMPREF1405_RS02565 or WP_025454063.1 or WP_025449862.1

2. 2-carboxybenzaldehyde dehydrogenase (CBZALDDH)
   H2O + NAD+ + o-Formylbenzoic acid ⇌ 2 H+ + NADH + Phthalate  (cytoplasm)
   Genes: WP_001942473.1 or HMPREF1405_RS09395

3. 2-chloro-2,5-dihydro-5-oxofuran-2-acetate lyase (CDHOFAL)
   H+ + 2,3,5-Trichloro-cis,cis-muconate ⇌ Hydrochloric Acid + 2,5-Dichloro-carboxymethylenebut-2-en-4-olide  (cytoplasm)
   Genes: WP_001942116.1 or WP_001942503.1

4. 3-Chloro-cis,cis-muconate cycloisomerisation (CLMCI)
   3-Chloro-cis,cis-muconate + H+ ⇌ Hydrochloric Acid + 4-Carboxymethylenebut-2-en-4-olide  (cytoplasm)
   Genes: WP_001942116.1 or WP_001942503.1

5. 2,5-Dichloro-cis,cis-muconate synthase (DCMS)
   Hydrochloric Acid + trans-2-Chlorodienelactone ⇌ 2,5-Dichloro-cis,cis-muconate + H+  (cytoplasm)
   Genes: WP_001942116.1 or WP_001942503.1

6. cis-3-Chloro-2-propene-1-ol:NAD+ oxidoreductase (CLPOR)
   cis-3-Chloro-2-propene-1-ol + NAD+ ⇌ cis-3-Chloroallyl aldehyde + H+ + NADH  (cytoplasm)
   Genes: WP_025454063.1 or WP_025449862.1 or HMPREF1405_RS02565 or HMPREF1405_RS03040

7. 5-deoxy-5-fluorocytidine aminohydrolase (DOFCAH)
   5-Deoxy-5-fluorocytidine + H2O + H+ ⇌ 5-Deoxy-5-fluorouridine + Ammonium  (cytoplasm)
   Genes: HMPREF1405_RS07060

8. formaldehyde:NAD+ oxidoreductase (mycothiol-formylating) (FALDOR)
   formaldehyde + Mycothiol + NAD+ ⇌ H+ + NADH + S-Formylmycothiol  (cytoplasm)
   Genes: WP_001942473.1 or HMPREF1405_RS09395

9. 5-fluoromuconolactone lyase (decyclizing) (FMLL)
   2-Fluoro-cis,cis-muconate + H+ ⇌ 5-Fluoromuconolactone  (cytoplasm)
   Genes: WP_001942503.1 or WP_001942116.1

10. 5-fluorouridine monophosphate:diphosphate phospho-alpha-D-ribosyl-transferase (FUMNPRT)
   5-Fluorouracil + H+ + 5-Phospho-alpha-D-ribose 1-diphosphate ⇌ 5-Fluorouridine monophosphate + Diphosphate  (cytoplasm)
   Genes: WP_025454139.1

11. ATP:guanidinoethyyl-methyl-phosphate phosphotransferase (GEMPPT)
   ATP + Guanidinoethyl methyl phosphate ⇌ ADP + H+ + N-Phosphoguanidinoethyl methyl phosphate  (cytoplasm)
   Genes: HMPREF1405_RS06075

12. Trichloroethanol:NAD+ Oxidoreductase (HMR_7038), EC 1.1.1.1
   Chloral Hydrate + H+ + NADH → Trichloroethanol + H2O + NAD+  (cytoplasm)
   Genes: HMPREF1405_RS03040 or HMPREF1405_RS02565 or WP_025454063.1 or WP_025449862.1
   KEGG R07105

13. 4-Hydroxymethylsalicylaldehyde: NAD+ Oxidoreductase (HMSALDOR)
   2-Hydroxy-4-hydroxymethyl-benzaldehyde + H2O + NAD+ ⇌ 4-Hydroxymethylsalicylate + 2 H+ + NADH  (cytoplasm)
   Genes: HMPREF1405_RS09395 or WP_001942473.1

14. 1-Hydroxy-2-naphthaldehyde: NAD+ Oxidoreductase (HNALDOR)
   1-Hydroxy-2-naphthaldehyde + H2O + NAD+ ⇌ 1-Hydroxy-2-naphthoate + 2 H+ + NADH  (cytoplasm)
   Genes: WP_001942473.1 or HMPREF1405_RS09395

15. 4-hydroxy-5-phenyltetrahydro-1,3-oxazin-2-one:NAD+ oxidoreductase (HPTHOOR)
   4-Hydroxy-5-phenyltetrahydro-1,3-oxazin-2-one + NAD+ ⇌ 5-Phenyl-1,3-oxazinane-2,4-dione + H+ + NADH  (cytoplasm)
   Genes: HMPREF1405_RS02565 or HMPREF1405_RS03040 or WP_025454063.1 or WP_025449862.1

16. ATP:5-methyldeoxycytidine-5-phosphate phosphotransferase (MDOCPPT)
   ATP + Deoxy-5-methylcytidylate ⇌ 5-Methyldeoxycytidine diphosphate + ADP  (cytoplasm)
   Genes: WP_001148063.1

17. 3-Methylsalicylaldehyde: NAD+ Oxidoreductase (MSALDOR)
   H2O + 2-Hydroxy-3-methylbenzaldehyde + NAD+ ⇌ 3-Methylsalicylate + 2 H+ + NADH  (cytoplasm)
   Genes: HMPREF1405_RS09395 or WP_001942473.1

18. 1-Naphthaldehyde: NAD+ Oxidoreductase (NPTHALDOR)
   1-Naphthaldehyde + H2O + NAD+ ⇌ alpha-Naphthoic acid + 2 H+ + NADH  (cytoplasm)
   Genes: HMPREF1405_RS09395 or WP_001942473.1

19. 2-Naphthaldehyde: NAD+ Oxidoreductase (NPTHLTOR)
   2-Naphthaldehyde + H2O + NAD+ ⇌ beta-Naphthoic acid + 2 H+ + NADH  (cytoplasm)
   Genes: HMPREF1405_RS09395 or WP_001942473.1

20. 2-phenyl-1,3-propanediol monocarbamate:NAD+ oxidoreductase (PPDMCOR)
   2-Phenyl-1,3-propanediol monocarbamate + NAD+ ⇌ 3-Carbamoyl-2-phenylpropionaldehyde + H+ + NADH  (cytoplasm)
   Genes: HMPREF1405_RS03040 or HMPREF1405_RS02565 or WP_025454063.1 or WP_025449862.1

21. trans-3-Chloro-2-propene-1-ol:NAD+ oxidoreductase (TCLPOR)
   NAD+ + trans-3-Chloro-2-propene-1-ol ⇌ H+ + NADH + trans-3-Chloroallyl aldehyde  (cytoplasm)
   Genes: WP_025449862.1 or WP_025454063.1 or HMPREF1405_RS02565 or HMPREF1405_RS03040

22. 6-thioinosine 5-monophosphate:NAD+ oxidoreductase (TIMNPOR)
   6-Thioinosine 5-monophosphate + H2O + NAD+ ⇌ 6-Thioxanthine 5-monophosphate + H+ + NADH  (cytoplasm)
   Genes: WP_001221680.1

23. ATP:viomycin O-phosphotransferase (VMCNPT)
   ATP + Viomycin ⇌ ADP + H+ + O-Phosphoviomycin  (cytoplasm)
   Genes: HMPREF1405_RS10020 or WP_001942586.1

Genes: HMPREF1405_RS03040, HMPREF1405_RS02565, WP_025454063.1, WP_025449862.1, WP_001942473.1, HMPREF1405_RS09395, WP_001942116.1, WP_001942503.1, HMPREF1405_RS07060, WP_025454139.1, HMPREF1405_RS06075, WP_001148063.1, WP_001221680.1, HMPREF1405_RS10020, WP_001942586.1